AGORA 1.03 Enterococcus faecalis TX2134: Glyoxylate and dicarboxylate metabolism
Organism: Enterococcus faecalis TX2134
3 reactions and 2 genes.

- 2-phosphonatoglycolate(3-) + H2O => glycolate + phosphate in the cytosol. Phosphoglycolate Phosphatase (EC 3.1.3.18), encoded by 749518.3.peg.651.
- 2-Hydroxy-3-oxopropanoate + H+ + NADH <=> D-glycerate + NAD+ in the cytosol. tartronate semialdehyde reductase (EC 1.1.1, 1.1.1.60), encoded by 749518.3.peg.1680.
- 2-Hydroxy-3-oxopropanoate + H+ + NADPH => D-glycerate + NADP+ in the cytosol. tartronate semialdehyde reductase, NADP, encoded by 749518.3.peg.1680.